Pathway: Metabolic pathways - Nocardia wallacei (part 6 of 9)
KEGG pathway nwl01100
Organism: Nocardia wallacei (Prokaryotes > Bacteria > Actinomycetota > Nocardia)
Derived from the reference map by orthology, which does not show that the pathway is active here.

## Further reactions
  Lanosterol <=> 4,4-Dimethyl-5alpha-cholesta-8,14,24-trien-3beta-ol. Lanosterol + 3 [Reduced NADPH---hemoprotein reductase] + 3 Oxygen <=> 4,4-Dimethyl-5alpha-cholesta-8,14,24-trien-3beta-ol + Formate + 3 [Oxidized NADPH---hemoprotein reductase] + 4 H2O (R05640, EC 1.14.14.154). Catalysed by sterol 14alpha-demethylase: NWFMUON74_28910.
  Malonyl-CoA <=> 3,5,7,9,11,13,15-Heptaoxo-hexadecanoyl-[acp]. 8 Malonyl-CoA + Acyl-carrier protein <=> 3,5,7,9,11,13,15-Heptaoxo-hexadecanoyl-[acp] + 8 CO2 + 8 CoA (R09258, EC 2.3.1.-). Catalysed by minimal PKS acyl carrier protein: NWFMUON74_57140.
  3,5,7,9,11,13,15-Heptaoxo-hexadecanoyl-[acp] <=> 7,9,12-Octaketide intermediate 1 (R09259). Catalysed by minimal PKS acyl carrier protein: NWFMUON74_57140.
  Malonamoyl-[acyl-carrier protein] + Malonyl-CoA <=> 18-Carbamoyl-3,5,7,9,11,13,15,17-octaoxooctadecanoyl-[acp]. Malonamoyl-[acyl-carrier protein] + 8 Malonyl-CoA <=> 18-Carbamoyl-3,5,7,9,11,13,15,17-octaoxooctadecanoyl-[acp] + 8 CO2 + 8 CoA (R11516, EC 2.3.1.260). Catalysed by minimal PKS acyl carrier protein: NWFMUON74_57140.
  Malonyl-CoA <=> 3,5,7,9,11,13,15,17,19-Nonaoxo-eicosanoyl-[acp]. 10 Malonyl-CoA + Acyl-carrier protein <=> 3,5,7,9,11,13,15,17,19-Nonaoxo-eicosanoyl-[acp] + 10 CO2 + 10 CoA (R06643, EC 2.3.1.235, 2.3.1.-). Catalysed by minimal PKS acyl carrier protein: NWFMUON74_57140.
  gamma-Oxalocrotonate <=> 2-Hydroxy-2,4-pentadienoate. gamma-Oxalocrotonate <=> 2-Hydroxy-2,4-pentadienoate + CO2 (R02602, EC 4.1.1.77). Catalysed by 2-oxo-3-hexenedioate decarboxylase: NWFMUON74_07310.
  2-Oxo-5-methyl-cis-muconate <=> 2-Hydroxy-cis-hex-2,4-dienoate. 2-Oxo-5-methyl-cis-muconate <=> 2-Hydroxy-cis-hex-2,4-dienoate + CO2 (R05374, EC 4.1.1.77). Catalysed by 2-oxo-3-hexenedioate decarboxylase: NWFMUON74_07310.
  OPC8-CoA <=> trans-2-Enoyl-OPC8-CoA. OPC8-CoA + FAD <=> trans-2-Enoyl-OPC8-CoA + FADH2 (R07888, EC 1.3.3.6). Catalysed by acyl-CoA oxidase: NWFMUON74_42470.
  3-Oxo-OPC8-CoA <=> OPC6-CoA. OPC6-CoA + Acetyl-CoA <=> CoA + 3-Oxo-OPC8-CoA (R07891, EC 2.3.1.16). Catalysed by acetyl-CoA acyltransferase: fadA6, NWFMUON74_05260, atoB, NWFMUON74_70760, NWFMUON74_13600, NWFMUON74_28130, NWFMUON74_50860, fadA, NWFMUON74_62440, NWFMUON74_70080.
  OPC6-CoA <=> trans-2-Enoyl-OPC6-CoA. OPC6-CoA + FAD <=> trans-2-Enoyl-OPC6-CoA + FADH2 (R07892, EC 1.3.3.6). Catalysed by acyl-CoA oxidase: NWFMUON74_42470.
  3-Oxo-OPC6-CoA <=> OPC4-CoA. OPC4-CoA + Acetyl-CoA <=> CoA + 3-Oxo-OPC6-CoA (R07895, EC 2.3.1.16). Catalysed by acetyl-CoA acyltransferase: fadA6, NWFMUON74_05260, atoB, NWFMUON74_70760, NWFMUON74_13600, NWFMUON74_28130, NWFMUON74_50860, fadA, NWFMUON74_62440, NWFMUON74_70080.
  OPC4-CoA <=> trans-2-Enoyl-OPC4-CoA. OPC4-CoA + FAD <=> trans-2-Enoyl-OPC4-CoA + FADH2 (R07896, EC 1.3.3.6). Catalysed by acyl-CoA oxidase: NWFMUON74_42470.
  3-Oxo-OPC4-CoA <=> (+)-7-Isojasmonic acid CoA. (+)-7-Isojasmonic acid CoA + Acetyl-CoA <=> CoA + 3-Oxo-OPC4-CoA (R07899, EC 2.3.1.16). Catalysed by acetyl-CoA acyltransferase: fadA6, NWFMUON74_05260, atoB, NWFMUON74_70760, NWFMUON74_13600, NWFMUON74_28130, NWFMUON74_50860, fadA, NWFMUON74_62440, NWFMUON74_70080.
  (2S)-Ethylmalonyl-CoA <=> (2R)-Ethylmalonyl-CoA (R09979, EC 5.1.99.1). Catalysed by methylmalonyl-CoA/ethylmalonyl-CoA epimerase: NWFMUON74_59470.
  2-Oxoglutarate <=> L-Glutamate. L-Glutamate + NADP+ + H2O <=> 2-Oxoglutarate + Ammonia + NADPH + H+ (R00248, EC 1.4.1.13, 1.4.1.3). Catalysed by glutamate dehydrogenase (NAD(P)+): NWFMUON74_36310; glutamate synthase (NADPH) large chain: NWFMUON74_00510; glutamate synthase (NADPH) small chain: gltD (NWFMUON74_00520).
  D-Erythrose 4-phosphate + Glycerone phosphate <=> Sedoheptulose 1,7-bisphosphate. Sedoheptulose 1,7-bisphosphate <=> Glycerone phosphate + D-Erythrose 4-phosphate (R01829, EC 4.1.2.13). Catalysed by fructose-bisphosphate aldolase, class II: fbaA, NWFMUON74_67970.
  5'-Methylthioadenosine <=> S-Methyl-5-thio-D-ribose 1-phosphate. 5'-Methylthioadenosine + Orthophosphate <=> Adenine + S-Methyl-5-thio-D-ribose 1-phosphate (R01402, EC 2.4.2.28). Catalysed by 5'-methylthioadenosine phosphorylase: mtnP (NWFMUON74_09170); purine-nucleoside/S-methyl-5'-thioadenosine phosphorylase / adenosine deaminase: NWFMUON74_48180.
  S-Methyl-5-thio-D-ribose 1-phosphate <=> S-Methyl-5-thio-D-ribulose 1-phosphate (R04420, EC 5.3.1.23). Catalysed by methylthioribose-1-phosphate isomerase: NWFMUON74_33800.
  2,3-Diketo-5-methylthiopentyl-1-phosphate <=> 1,2-Dihydroxy-5-(methylthio)pent-1-en-3-one. 2,3-Diketo-5-methylthiopentyl-1-phosphate + H2O <=> 1,2-Dihydroxy-5-(methylthio)pent-1-en-3-one + Orthophosphate (R07395, EC 3.1.3.77). Catalysed by enolase-phosphatase E1: mtnC (NWFMUON74_33780).
  1,2-Dihydroxy-5-(methylthio)pent-1-en-3-one <=> 4-Methylthio-2-oxobutanoic acid. 1,2-Dihydroxy-5-(methylthio)pent-1-en-3-one + Oxygen <=> 4-Methylthio-2-oxobutanoic acid + Formate (R07364, EC 1.13.11.54). Catalysed by 1,2-dihydroxy-3-keto-5-methylthiopentene dioxygenase: mtnD (NWFMUON74_33790).
  Cobalt-sirohydrochlorin <=> Cobalt-factor III. Cobalt-sirohydrochlorin + S-Adenosyl-L-methionine <=> Cobalt-factor III + S-Adenosyl-L-homocysteine (R05808, EC 2.1.1.151). Catalysed by precorrin-2 C20-methyltransferase / precorrin-3B C17-methyltransferase: NWFMUON74_32380.
  Cobalt-precorrin 4 <=> Cobalt-precorrin 5A. Cobalt-precorrin 4 + S-Adenosyl-L-methionine <=> Cobalt-precorrin 5A + S-Adenosyl-L-homocysteine (R05810, EC 2.1.1.271). Catalysed by precorrin-4/cobalt-precorrin-4 C11-methyltransferase: cobM.
  Cobalt-precorrin 5A <=> Cobalt-precorrin 5B. Cobalt-precorrin 5A + H2O <=> Cobalt-precorrin 5B + Acetaldehyde (R07772, EC 3.7.1.12). Catalysed by cobalt-precorrin 5A hydrolase: NWFMUON74_22400.
  Cobalt-precorrin 6 <=> Cobalt-dihydro-precorrin 6. Cobalt-precorrin 6 + NADH + H+ <=> Cobalt-dihydro-precorrin 6 + NAD+ (R05812, EC 1.3.1.106). Catalysed by precorrin-6A/cobalt-precorrin-6A reductase: NWFMUON74_32360.
  Cobalt-dihydro-precorrin 6 <=> Cobalt-precorrin 7. Cobalt-dihydro-precorrin 6 + S-Adenosyl-L-methionine <=> Cobalt-precorrin 7 + S-Adenosyl-L-homocysteine + CO2 (R07774, EC 2.1.1.196). Catalysed by precorrin-6B C5,15-methyltransferase / cobalt-precorrin-6B C5,C15-methyltransferase: NWFMUON74_32340.
  Cobalt-precorrin 7 <=> Cobalt-precorrin 8. Cobalt-precorrin 7 + S-Adenosyl-L-methionine <=> Cobalt-precorrin 8 + S-Adenosyl-L-homocysteine (R07775, EC 2.1.1.289). Catalysed by precorrin-6B C5,15-methyltransferase / cobalt-precorrin-6B C5,C15-methyltransferase: NWFMUON74_32340.
  Cobalt-precorrin 8 <=> Cobyrinate (R05814, EC 5.4.99.60). Catalysed by precorrin-8X/cobalt-precorrin-8 methylmutase: cobH.
  Cobyrinate <=> Cob(II)yrinate a,c diamide. Cobyrinate + 2 L-Glutamine + 2 ATP + 2 H2O <=> Cob(II)yrinate a,c diamide + 2 L-Glutamate + 2 ADP + 2 Orthophosphate (R05815, EC 6.3.5.11). Catalysed by cobyrinic acid a,c-diamide synthase: cobB_2.
  5-Methylphenazine-1-carboxylate <=> Pyocyanine. 5-Methylphenazine-1-carboxylate + NADH + Oxygen <=> Pyocyanine + NAD+ + CO2 + H2O (R11346, EC 1.14.13.218). Catalysed by 5-methylphenazine-1-carboxylate 1-monooxygenase: NWFMUON74_45100.
  Dolichyl phosphate D-mannose + [Protein]-L-serine <=> (Man)1 (Ser/Thr)1. Dolichyl phosphate D-mannose + [Protein]-L-serine <=> Dolichyl phosphate + G13027 (R07620, EC 2.4.1.109). Catalysed by dolichyl-phosphate-mannose-protein mannosyltransferase: NWFMUON74_10000, NWFMUON74_26720.
  5-Oxopentanoate <=> Glutarate. 5-Oxopentanoate + NAD+ + H2O <=> Glutarate + NADH + H+ (R02401, EC 1.2.1.20). Catalysed by succinate-semialdehyde dehydrogenase / glutarate-semialdehyde dehydrogenase: gabD_1, NWFMUON74_08140, gabD2, gabD_3, gabD_4, gabD_5, NWFMUON74_63700.
  (S)-2-Hydroxyglutarate <=> 2-Oxoglutarate. (S)-2-Hydroxyglutarate + Quinone <=> 2-Oxoglutarate + Hydroquinone (R12217, EC 1.1.5.13). Catalysed by (S)-2-hydroxyglutarate dehydrogenase: NWFMUON74_71170.
  Glutaryl-CoA <=> Crotonoyl-CoA. Glutaryl-CoA + Electron-transferring flavoprotein <=> Crotonoyl-CoA + Reduced electron-transferring flavoprotein + CO2 (R02488, EC 1.3.8.6). Catalysed by glutaryl-CoA dehydrogenase: NWFMUON74_11060.
  L-2-Aminoadipate 6-semialdehyde <=> L-2-Aminoadipate (R13037). Catalysed by L-aminoadipate-semialdehyde dehydrogenase: NWFMUON74_60630.
  L-2-Aminoadipate <=> 2-Oxoadipate. L-2-Aminoadipate + 2-Oxoglutarate <=> 2-Oxoadipate + L-Glutamate (R01939, EC 2.6.1.39). Catalysed by 2-aminoadipate transaminase: avtA (NWFMUON74_18010), NWFMUON74_60750.
  D-Glycerate <=> 2-Phospho-D-glycerate. D-Glycerate + ATP <=> 2-Phospho-D-glycerate + ADP (R08572, EC 2.7.1.165). Catalysed by glycerate 2-kinase: glxK_1 (NWFMUON74_55770), glxK_2 (NWFMUON74_69760).
  2-Phosphoglycolate <=> Glycolate. 2-Phosphoglycolate + H2O <=> Glycolate + Orthophosphate (R01334, EC 3.1.3.18). Catalysed by phosphoglycolate phosphatase: NWFMUON74_15210, NWFMUON74_69920.
  Glycolate + Oxygen <=> Glyoxylate + Hydrogen peroxide (R00475, EC 1.1.3.15). Catalysed by glycolate dehydrogenase FAD-linked subunit: NWFMUON74_60370.
  Glyoxylate + L-Glutamate <=> 2-Oxoglutarate + Glycine. Glycine + 2-Oxoglutarate <=> Glyoxylate + L-Glutamate (R00372, EC 2.6.1.-). Catalysed by 2-aminoadipate transaminase: avtA, NWFMUON74_60750.
  Glyoxylate <=> Glycine. L-Alanine + Glyoxylate <=> Pyruvate + Glycine (R00369, EC 2.6.1.-). Catalysed by 2-aminoadipate transaminase: avtA, NWFMUON74_60750.
  2-Methoxy-6-all-trans-polyprenyl-1,4-benzoquinol <=> 5-Methoxy-2-methyl-3-(all-trans-polyprenyl)benzene-1,4-diol. S-Adenosyl-L-methionine + 2-Methoxy-6-all-trans-polyprenyl-1,4-benzoquinol <=> S-Adenosyl-L-homocysteine + 5-Methoxy-2-methyl-3-(all-trans-polyprenyl)benzene-1,4-diol (R09737, EC 2.1.1.201). Catalysed by demethylmenaquinone methyltransferase / 2-methoxy-6-polyprenyl-1,4-benzoquinol methylase: menG.
  UDP-glucose <=> UDP-glucuronate. UDP-glucose + H2O + 2 NAD+ <=> UDP-glucuronate + 2 NADH + 2 H+ (R00286, EC 1.1.1.22). Catalysed by UDPglucose 6-dehydrogenase: ugd (NWFMUON74_43810), NWFMUON74_68500.
  Xylitol <=> D-Xylulose. Xylitol + NAD+ <=> D-Xylulose + NADH + H+ (R01896, EC 1.1.1.14). Catalysed by L-iditol 2-dehydrogenase: NWFMUON74_38800.
  D-Xylulose <=> D-Xylulose 5-phosphate. ATP + D-Xylulose <=> ADP + D-Xylulose 5-phosphate (R01639, EC 2.7.1.17). Catalysed by xylulokinase: NWFMUON74_45020, xylB (NWFMUON74_54000).
  Tetracycline <=> Chlortetracycline. Tetracycline + FADH2 + Cl- + Oxygen + H+ <=> Chlortetracycline + FAD + 2 H2O (R11478, EC 1.14.19.49). Catalysed by tetracycline 7-halogenase / FADH2 O2-dependent halogenase: prnC (NWFMUON74_24270).
  2-(1,2-Epoxy-1,2-dihydrophenyl)acetyl-CoA <=> 2-Oxepin-2(3H)-ylideneacetyl-CoA (R09837, EC 5.3.3.18). Catalysed by 2-(1,2-epoxy-1,2-dihydrophenyl)acetyl-CoA isomerase: NWFMUON74_71030.
  3-Oxo-5,6-dehydrosuberyl-CoA <=> 5-Carboxy-2-pentenoyl-CoA. 3-Oxo-5,6-dehydrosuberyl-CoA + CoA <=> 5-Carboxy-2-pentenoyl-CoA + Acetyl-CoA (R09839, EC 2.3.1.223). Catalysed by 2-(1,2-epoxy-1,2-dihydrophenyl)acetyl-CoA isomerase: NWFMUON74_71030.
  5-Carboxy-2-pentenoyl-CoA <=> (3S)-3-Hydroxyadipyl-CoA. 5-Carboxy-2-pentenoyl-CoA + H2O <=> (3S)-3-Hydroxyadipyl-CoA (R06942, EC 4.2.1.17). Catalysed by enoyl-CoA hydratase: NWFMUON74_19320, NWFMUON74_25360, NWFMUON74_60010; 3-hydroxyacyl-CoA dehydrogenase / enoyl-CoA hydratase / 3-hydroxybutyryl-CoA epimerase: NWFMUON74_02710.
  (3S)-3-Hydroxyadipyl-CoA <=> 3-Oxoadipyl-CoA. (3S)-3-Hydroxyadipyl-CoA + NAD+ <=> 3-Oxoadipyl-CoA + NADH + H+ (R06941, EC 1.1.1.157, 1.1.1.35). Catalysed by 3-hydroxybutyryl-CoA dehydrogenase: paaH_1 (NWFMUON74_36130), paaH_2 (NWFMUON74_51100), NWFMUON74_58260, NWFMUON74_66450; 3-hydroxyacyl-CoA dehydrogenase / enoyl-CoA hydratase / 3-hydroxybutyryl-CoA epimerase: NWFMUON74_02710.
  3-Oxoadipyl-CoA <=> Succinyl-CoA. Succinyl-CoA + Acetyl-CoA <=> CoA + 3-Oxoadipyl-CoA (R00829, EC 2.3.1.16). Catalysed by acetyl-CoA acyltransferase: fadA6, NWFMUON74_05260, atoB, NWFMUON74_70760, NWFMUON74_13600, NWFMUON74_28130, NWFMUON74_50860, fadA, NWFMUON74_62440, NWFMUON74_70080.
  Pyruvate <=> L-Alanine. L-Alanine + 2-Oxoglutarate <=> Pyruvate + L-Glutamate (R00258, EC 2.6.1.2). Catalysed by alanine-synthesizing transaminase: NWFMUON74_30160, NWFMUON74_68470.
  5,10-Methylenetetrahydromethanopterin <=> 5-Methyl-5,6,7,8-tetrahydromethanopterin. 5,10-Methylenetetrahydromethanopterin + Reduced coenzyme F420 <=> 5-Methyl-5,6,7,8-tetrahydromethanopterin + Coenzyme F420 (R04464, EC 1.5.98.2). Catalysed by 5,10-methylenetetrahydromethanopterin reductase: NWFMUON74_57790.
  (6Z,9Z,12Z,15Z,18Z,21Z)-Tetracosahexaenoyl-CoA => (2E,6Z,9Z,12Z,15Z,18Z,21Z)-Tetracosaheptaenoyl-CoA. (6Z,9Z,12Z,15Z,18Z,21Z)-Tetracosahexaenoyl-CoA + Oxygen <=> (2E,6Z,9Z,12Z,15Z,18Z,21Z)-Tetracosaheptaenoyl-CoA + Hydrogen peroxide (R07934, EC 1.3.3.6). Catalysed by acyl-CoA oxidase: NWFMUON74_42470.
  (6Z,9Z,12Z,15Z,18Z)-Tetracosapentaenoyl-CoA => (2E,6Z,9Z,12Z,15Z,18Z)-Tetracosahexaenoyl-CoA. (6Z,9Z,12Z,15Z,18Z)-Tetracosapentaenoyl-CoA + Oxygen <=> (2E,6Z,9Z,12Z,15Z,18Z)-Tetracosahexaenoyl-CoA + Hydrogen peroxide (R07950, EC 1.3.3.6). Catalysed by acyl-CoA oxidase: NWFMUON74_42470.
  Glycine <=> 5-Aminolevulinate. Succinyl-CoA + Glycine <=> 5-Aminolevulinate + CoA + CO2 (R00830, EC 2.3.1.37). Catalysed by 5-aminolevulinate synthase: hemA_1 (NWFMUON74_37010).
  Anthraniloyl-CoA <=> 2-Methylquinolin-4-ol. Anthraniloyl-CoA + 2 Malonyl-CoA <=> 2-Methylquinolin-4-ol + 3 CO2 + 3 CoA (R12049, EC 2.3.1.-). Catalysed by acyl carrier protein: NWFMUON74_36780, acpP (NWFMUON74_36840), acpM (NWFMUON74_51890), NWFMUON74_54440.
  Indoleglycerol phosphate <=> Indole. Indoleglycerol phosphate <=> Indole + D-Glyceraldehyde 3-phosphate (R02340, EC 4.2.1.20). Catalysed by tryptophan synthase alpha chain: trpA; tryptophan synthase beta chain: trpB_1, trpB_2.
  Acetate <=> Acetyl-CoA. ATP + Acetate + CoA <=> AMP + Diphosphate + Acetyl-CoA (R00235, EC 6.2.1.1). Catalysed by acetyl-CoA synthetase: acsA_1 (NWFMUON74_03620), NWFMUON74_15980, acsA_2 (NWFMUON74_38440).
  5,10-Methylenetetrahydrofolate <=> 5-Methyltetrahydrofolate. 5-Methyltetrahydrofolate + NAD+ <=> 5,10-Methylenetetrahydrofolate + NADH + H+ (R07168, EC 1.5.1.54). Catalysed by methylenetetrahydrofolate reductase (NADH): NWFMUON74_48410.
  2-Oxo-3-hydroxy-4-phosphobutanoate <=> O-Phospho-4-hydroxy-L-threonine. O-Phospho-4-hydroxy-L-threonine + 2-Oxoglutarate <=> 2-Oxo-3-hydroxy-4-phosphobutanoate + L-Glutamate (R05085, EC 2.6.1.52). Catalysed by phosphoserine aminotransferase: serC.
  Pyridoxine phosphate <=> Pyridoxal phosphate. Pyridoxine phosphate + Oxygen <=> Hydrogen peroxide + Pyridoxal phosphate (R00278, EC 1.4.3.5). Catalysed by pyridoxamine 5'-phosphate oxidase: pdxH (NWFMUON74_06620).
  L-4-Hydroxyphenylglycine + L-Arginine + L-Serine <=> Nocardicin G. 5 ATP + 3 L-4-Hydroxyphenylglycine + L-Arginine + L-Serine + H2O <=> 5 AMP + 5 Diphosphate + Nocardicin G + L-4-Hydroxyphenylglycyl-L-arginine (R10880). Catalysed by MbtH protein: mbtH (NWFMUON74_05560), NWFMUON74_31120.
  Thiamin monophosphate <=> Thiamine. Thiamin monophosphate + H2O <=> Thiamine + Orthophosphate (R02135, EC 3.1.3.100). Catalysed by ribosome biogenesis GTPase / thiamine phosphate phosphatase: rsgA (NWFMUON74_01590), NWFMUON74_13790.
  2-trans,6-trans-Farnesal <=> Farnesoic acid. 2-trans,6-trans-Farnesal + NAD+ + H2O <=> Farnesoic acid + NADH + H+ (R08146, EC 1.2.1.3). Catalysed by aldehyde dehydrogenase (NAD+): NWFMUON74_28300, NWFMUON74_28650, NWFMUON74_28820, NWFMUON74_38580.
  Maleic acid <=> Fumarate (R01087, EC 5.2.1.1). Catalysed by maleate isomerase: NWFMUON74_22730.
  L-Threonine <=> 2-Oxobutanoate. L-Threonine <=> 2-Oxobutanoate + Ammonia (R00996, EC 4.3.1.19). Catalysed by threonine dehydratase: NWFMUON74_46210, ilvA_1 (NWFMUON74_47680), ilvA_2 (NWFMUON74_55360).
  Chorismate <=> 3-[(1-Carboxyvinyl)oxy]benzoate. Chorismate <=> 3-[(1-Carboxyvinyl)oxy]benzoate + H2O (R10666, EC 4.2.1.151). Catalysed by chorismate dehydratase: mqnA (NWFMUON74_45560).
  Ammonia <=> L-Glutamine. ATP + L-Glutamate + Ammonia <=> ADP + Orthophosphate + L-Glutamine (R00253, EC 6.3.1.2). Catalysed by glutamine synthetase: NWFMUON74_49560, glnA2 (NWFMUON74_49780).
  Propanoyl-CoA <=> Propenoyl-CoA. Electron-transferring flavoprotein + Propanoyl-CoA <=> Reduced electron-transferring flavoprotein + Propenoyl-CoA (R04432, EC 1.3.8.1). Catalysed by butyryl-CoA dehydrogenase: yngJ.
  Propanoyl-CoA <=> Propenoyl-CoA. Propanoyl-CoA + Oxygen <=> Propenoyl-CoA + Hydrogen peroxide (R12356, EC 1.3.3.6). Catalysed by acyl-CoA oxidase: NWFMUON74_42470.
  3-Oxopropanoate <=> Acetyl-CoA. 3-Oxopropanoate + CoA + NAD+ <=> Acetyl-CoA + CO2 + NADH + H+ (R00705, EC 1.2.1.18, 1.2.1.27). Catalysed by malonate-semialdehyde dehydrogenase (acetylating) / methylmalonate-semialdehyde dehydrogenase: mmsA (NWFMUON74_22500).
  3-Oxopropanoate <=> Acetyl-CoA. 3-Oxopropanoate + CoA + NADP+ <=> Acetyl-CoA + CO2 + NADPH + H+ (R00706, EC 1.2.1.18). Catalysed by malonate-semialdehyde dehydrogenase (acetylating) / methylmalonate-semialdehyde dehydrogenase: mmsA.
  N-Acylsphingosine <=> Sphingosine. N-Acylsphingosine + H2O <=> Fatty acid + Sphingosine (R01494, EC 3.5.1.23). Catalysed by neutral ceramidase: NWFMUON74_43370.
  2-Hydroxycyclohexane-1-carbonyl-CoA <=> 2-Oxocyclohexane-1-carbonyl-CoA. 2-Hydroxycyclohexane-1-carbonyl-CoA + NAD+ <=> 2-Oxocyclohexane-1-carbonyl-CoA + NADH + H+ (R05582, EC 1.1.1.-). Catalysed by 2-hydroxycyclohexanecarboxyl-CoA dehydrogenase: fabG_3 (NWFMUON74_28200), NWFMUON74_28640.
  dTDP-3-methyl-4-oxo-2,6-dideoxy-D-glucose <=> dTDP-3-methyl-4-oxo-2,6-dideoxy-L-allose (R08934, EC 5.1.3.-). Catalysed by NDP-hexose 5-epimerase: rfbC (NWFMUON74_25940).
  (Z)-3-Ureidoacrylate peracid <=> (Z)-3-Peroxyaminoacrylate. (Z)-3-Ureidoacrylate peracid + H2O <=> (Z)-3-Peroxyaminoacrylate + Carbamate (R09947, EC 3.5.1.110). Catalysed by ureidoacrylate peracid hydrolase: rutB (NWFMUON74_25800).
  L-Serine <=> Pyruvate. L-Serine <=> Pyruvate + Ammonia (R00220, EC 4.3.1.19). Catalysed by threonine dehydratase: NWFMUON74_46210, ilvA_1, ilvA_2.
  3-Aminopropanal <=> beta-Alanine. 3-Aminopropanal + NAD+ + H2O <=> beta-Alanine + NADH + H+ (R00904, EC 1.2.1.3). Catalysed by aldehyde dehydrogenase (NAD+): NWFMUON74_28300, NWFMUON74_28650, NWFMUON74_28820, NWFMUON74_38580.
  8-Amino-7-(carboxyamino)nonanoate <=> Dethiobiotin. 8-Amino-7-(carboxyamino)nonanoate + ATP <=> Dethiobiotin + ADP + Orthophosphate (R12934, EC 6.3.3.3). Catalysed by dethiobiotin synthetase: bioD.
  1D-myo-Inositol 3-phosphate <=> myo-Inositol. 1D-myo-Inositol 3-phosphate + H2O <=> myo-Inositol + Orthophosphate (R01187, EC 3.1.3.25). Catalysed by myo-inositol-1(or 4)-monophosphatase: suhB_1 (NWFMUON74_25190), impA (NWFMUON74_47130), suhB_2 (NWFMUON74_58540).
  2-Oxo-2,3-dihydrofuran-5-acetate <=> 3-Oxoadipate. 2-Oxo-2,3-dihydrofuran-5-acetate + H2O <=> 3-Oxoadipate (R02991, EC 3.1.1.24). Catalysed by 3-oxoadipate enol-lactonase: NWFMUON74_13020, pcaD (NWFMUON74_62740).
  sn-Glycerol 3-phosphate <=> 1-Acyl-sn-glycerol 3-phosphate. sn-Glycerol 3-phosphate + Acyl-CoA <=> 1-Acyl-sn-glycerol 3-phosphate + CoA (R00851, EC 2.3.1.15). Catalysed by glycerol-3-phosphate O-acyltransferase: plsB (NWFMUON74_06260).
  1-Acyl-sn-glycerol 3-phosphate <=> Phosphatidate. Phosphatidate + CoA <=> 1-Acyl-sn-glycerol 3-phosphate + Acyl-CoA (R02241, EC 2.3.1.51). Catalysed by 1-acyl-sn-glycerol-3-phosphate acyltransferase: NWFMUON74_29180, NWFMUON74_48520.
  1,2-Diacyl-sn-glycerol <=> Triacylglycerol. Triacylglycerol + CoA <=> 1,2-Diacyl-sn-glycerol + Acyl-CoA (R02251, EC 2.3.1.20). Catalysed by wax synthase / diacylglycerol O-acyltransferase: NWFMUON74_06980, NWFMUON74_13670, tgs1 (NWFMUON74_38120); diacylglycerol O-acyltransferase / trehalose O-mycolyltransferase / mycolyltransferase Ag85: NWFMUON74_01210, fbpB, NWFMUON74_01230, NWFMUON74_01240, NWFMUON74_37470.
  2-Hydroxy-5-methyl-1-naphthoate <=> 2,7-Dihydroxy-5-methyl-1-naphthoate. 2-Hydroxy-5-methyl-1-naphthoate + 2 Reduced ferredoxin + 2 H+ + Oxygen <=> 2,7-Dihydroxy-5-methyl-1-naphthoate + 2 Oxidized ferredoxin + H2O (R10796, EC 1.14.15.31). Catalysed by 2-hydroxy-5-methyl-1-naphthoate 7-hydroxylase: NWFMUON74_26820, NWFMUON74_41780, NWFMUON74_44890, NWFMUON74_51250, NWFMUON74_53680.
  Monodechloroaminopyrrolnitrin <=> Aminopyrrolnitrin. Monodechloroaminopyrrolnitrin + FADH2 + Cl- + Oxygen + H+ <=> Aminopyrrolnitrin + FAD + 2 H2O (R11106, EC 1.14.19.-). Catalysed by tetracycline 7-halogenase / FADH2 O2-dependent halogenase: prnC.
  2,5-Dioxopentanoate <=> 2-Oxoglutarate. 2,5-Dioxopentanoate + NADP+ + H2O <=> 2-Oxoglutarate + NADPH + H+ (R00264, EC 1.2.1.3). Catalysed by aldehyde dehydrogenase (NAD+): NWFMUON74_28300, NWFMUON74_28650, NWFMUON74_28820, NWFMUON74_38580.
  (S)-1-Pyrroline-5-carboxylate <=> L-Proline. L-Proline + NAD+ <=> (S)-1-Pyrroline-5-carboxylate + NADH + H+ (R01248, EC 1.5.1.2). Catalysed by pyrroline-5-carboxylate reductase: proC.
  Sedoheptulose 7-phosphate <=> D-glycero-alpha-D-manno-Heptose 7-phosphate (R09769, EC 5.3.1.28). Catalysed by D-sedoheptulose 7-phosphate isomerase: gmhA.
  delta-Carotene <=> alpha-Carotene (R06962, EC 5.5.1.19). Catalysed by lycopene beta-cyclase: NWFMUON74_08220, lcyB.
  dTDP-4-oxo-6-deoxy-D-glucose <=> dTDP-4-amino-4,6-dideoxy-D-galactose. dTDP-4-amino-4,6-dideoxy-D-galactose + 2-Oxoglutarate <=> dTDP-4-oxo-6-deoxy-D-glucose + L-Glutamate (R04438, EC 2.6.1.59). Catalysed by dTDP-4-amino-4,6-dideoxygalactose transaminase: NWFMUON74_46140.
  Prephenate <=> 3-(4-Hydroxyphenyl)pyruvate. Prephenate + NAD+ <=> 3-(4-Hydroxyphenyl)pyruvate + CO2 + NADH + H+ (R01728, EC 1.3.1.12). Catalysed by prephenate dehydrogenase: NWFMUON74_01900.
  1-Acylglycerol <=> Glycerol. 1-Acylglycerol + H2O <=> Glycerol + Fatty acid (R01351, EC 3.1.1.23). Catalysed by acylglycerol lipase: NWFMUON74_49620.
  L-Arogenate <=> L-Phenylalanine. L-Arogenate <=> L-Phenylalanine + H2O + CO2 (R00691, EC 4.2.1.51, 4.2.1.91). Catalysed by cyclohexadienyl dehydratase: pheC; prephenate dehydratase: pheA.
  L-Ornithine <=> Putrescine. L-Ornithine <=> Putrescine + CO2 (R00670, EC 4.1.1.17). Catalysed by ornithine decarboxylase: NWFMUON74_23870.
  UDP-alpha-D-galactose <=> UDP-alpha-D-galactofuranose (R00505, EC 5.4.99.9). Catalysed by UDP-galactopyranose mutase: glf (NWFMUON74_01160).
  Hexadecanoic acid <=> Palmitoyl-CoA. ATP + Hexadecanoic acid + CoA <=> AMP + Palmitoyl-CoA + Diphosphate (R01280, EC 6.2.1.3). Catalysed by long-chain-fatty-acid---CoA ligase: NWFMUON74_05340, NWFMUON74_12700, NWFMUON74_26850, NWFMUON74_28480, NWFMUON74_37000.
  Ubiquinone + NADH + H+ => Ubiquinol + NAD+. Ubiquinone + NADH + H+ + 4 H+ <=> Ubiquinol + NAD+ + 4 H+ (R11945, EC 7.1.1.2). Catalysed by NADH-quinone oxidoreductase subunit A: nuoA (NWFMUON74_34230); NADH-quinone oxidoreductase subunit B: nuoB (NWFMUON74_34240); NADH-quinone oxidoreductase subunit C: nuoC (NWFMUON74_34250); NADH-quinone oxidoreductase subunit D: nuoD (NWFMUON74_34260); NADH-quinone oxidoreductase subunit E: NWFMUON74_34270; NADH-quinone oxidoreductase subunit F: nuoF (NWFMUON74_34280); NADH-quinone oxidoreductase subunit G: nuoG (NWFMUON74_34290); NADH-quinone oxidoreductase subunit H: NWFMUON74_34300; NADH-quinone oxidoreductase subunit J: NWFMUON74_34310; NADH-quinone oxidoreductase subunit K: nuoK (NWFMUON74_34320); NADH-quinone oxidoreductase subunit L: NWFMUON74_34330; NADH-quinone oxidoreductase subunit M: nuoM (NWFMUON74_34340); NADH-quinone oxidoreductase subunit N: nuoN (NWFMUON74_34350).
  D-Ribose 5-phosphate <=> 5-Phospho-alpha-D-ribose 1-diphosphate. ATP + D-Ribose 5-phosphate <=> AMP + 5-Phospho-alpha-D-ribose 1-diphosphate (R01049, EC 2.7.6.1). Catalysed by ribose-phosphate pyrophosphokinase: prs (NWFMUON74_10270).
  Anthranilate <=> Catechol. Anthranilate + Oxygen + NADH + H+ <=> Catechol + Ammonia + CO2 + NAD+ (R00823, EC 1.14.12.1). Catalysed by anthranilate 1,2-dioxygenase small subunit: NWFMUON74_26060.
  Anthranilate <=> Catechol. Anthranilate + Oxygen + NADPH + H+ <=> Catechol + Ammonia + CO2 + NADP+ (R00825, EC 1.14.12.1). Catalysed by anthranilate 1,2-dioxygenase small subunit: NWFMUON74_26060.
  D-Ribose 5-phosphate + D-Glyceraldehyde 3-phosphate + L-Glutamine <=> Pyridoxal phosphate. D-Ribose 5-phosphate + D-Glyceraldehyde 3-phosphate + L-Glutamine <=> Pyridoxal phosphate + L-Glutamate + 3 H2O + Orthophosphate (R10089, EC 4.3.3.6). Catalysed by pyridoxal 5'-phosphate synthase pdxS subunit: pdxS (NWFMUON74_29130); pyridoxal 5'-phosphate synthase pdxT subunit: pdxT (NWFMUON74_29300).
  2-Oxoadipate <=> Glutaryl-CoA. 2-Oxoadipate + CoA + NAD+ <=> Glutaryl-CoA + CO2 + NADH + H+ (R01933, EC 1.2.1.-). Catalysed by dihydrolipoyl dehydrogenase: NWFMUON74_52540, NWFMUON74_66880.
  Malonyl-[acyl-carrier protein] + Hexadecanoyl-[acp] <=> 3-Oxostearoyl-[acp]. Hexadecanoyl-[acp] + Malonyl-[acyl-carrier protein] <=> 3-Oxostearoyl-[acp] + Acyl-carrier protein + CO2 (R07762, EC 2.3.1.179, 2.3.1.-). Catalysed by 3-oxoacyl-[acyl-carrier-protein] synthase II: fabF_1, fabF-1, NWFMUON74_37100, NWFMUON74_37160, NWFMUON74_37170, fabF_3; fatty acid synthase, bacteria type: NWFMUON74_56920.
  3-Oxostearoyl-[acp] <=> (3R)-3-Hydroxyoctadecanoyl-[acyl-carrier protein]. 3-Oxostearoyl-[acp] + NADPH + H+ <=> (3R)-3-Hydroxyoctadecanoyl-[acyl-carrier protein] + NADP+ (R07763, EC 1.1.1.100, 2.3.1.-). Catalysed by 3-oxoacyl-[acyl-carrier protein] reductase: NWFMUON74_24190, NWFMUON74_25020, NWFMUON74_28100, NWFMUON74_28520, NWFMUON74_29550, fabG2_1, fabG_4, fabG_5, NWFMUON74_36760, NWFMUON74_39030, NWFMUON74_43210, fabG_9, fabG_10, NWFMUON74_70890; fatty acid synthase, bacteria type: NWFMUON74_56920.
  (3R)-3-Hydroxyoctadecanoyl-[acyl-carrier protein] <=> (2E)-Octadecenoyl-[acp]. (3R)-3-Hydroxyoctadecanoyl-[acyl-carrier protein] <=> (2E)-Octadecenoyl-[acp] + H2O (R07764, EC 2.3.1.-). Catalysed by 3-hydroxyacyl-[acyl-carrier-protein] dehydratase: NWFMUON74_36740, fabZ; fatty acid synthase, bacteria type: NWFMUON74_56920.
  (2E)-Octadecenoyl-[acp] <=> Octadecanoyl-[acyl-carrier protein]. (2E)-Octadecenoyl-[acp] + NADH + H+ <=> Octadecanoyl-[acyl-carrier protein] + NAD+ (R07765, EC 2.3.1.-). Catalysed by fatty acid synthase, bacteria type: NWFMUON74_56920.
  Retinol <=> Retinal. Retinol + NAD+ <=> Retinal + NADH + H+ (R02124, EC 1.1.1.1). Catalysed by alcohol dehydrogenase, propanol-preferring: NWFMUON74_33920, NWFMUON74_42640.
  CoA <=> Acyl-carrier protein. CoA + Apo-[acyl-carrier protein] <=> Adenosine 3',5'-bisphosphate + Acyl-carrier protein (R01625, EC 2.7.8.7). Catalysed by holo-[acyl-carrier protein] synthase: acpS (NWFMUON74_56910); enterobactin synthetase component D / holo-[acyl-carrier protein] synthase: NWFMUON74_22690.
  Acyl-carrier protein <=> Pantetheine 4'-phosphate. Acyl-carrier protein + H2O <=> Pantetheine 4'-phosphate + Apo-[acyl-carrier protein] (R01623, EC 3.1.4.14). Catalysed by [acyl-carrier-protein] phosphodiesterase: NWFMUON74_22680.
  Pantetheine 4'-phosphate <=> Dephospho-CoA. Dephospho-CoA + H2O <=> Pantetheine 4'-phosphate + AMP (R03036, EC 3.6.1.9). Catalysed by nucleoside triphosphate diphosphatase: NWFMUON74_10320.
  Hexadecanoyl-[acp] <=> Hexadecenoyl-[acyl-carrier protein]. Hexadecanoyl-[acp] + 2 Reduced ferredoxin + Oxygen + 2 H+ <=> Hexadecenoyl-[acyl-carrier protein] + 2 Oxidized ferredoxin + 2 H2O (R08161, EC 1.14.19.2). Catalysed by acyl-[acyl-carrier protein] desaturase: NWFMUON74_06210, NWFMUON74_11320, NWFMUON74_38630, NWFMUON74_58460, NWFMUON74_60480.
  Hexadecanoyl-[acp] <=> Palmitoyl-CoA. Hexadecanoyl-[acp] + CoA <=> Palmitoyl-CoA + Acyl-carrier protein (R10700, EC 2.3.1.-). Catalysed by fatty acid synthase, bacteria type: NWFMUON74_56920.
  Acetoacetyl-CoA <=> Acetoacetate. ATP + Acetoacetate + CoA <=> AMP + Diphosphate + Acetoacetyl-CoA (R01357, EC 6.2.1.16). Catalysed by acetoacetyl-CoA synthetase: NWFMUON74_64300.
  Acetoacetyl-CoA <=> (S)-3-Hydroxybutanoyl-CoA. (S)-3-Hydroxybutanoyl-CoA + NADP+ <=> Acetoacetyl-CoA + NADPH + H+ (R01976, EC 1.1.1.157). Catalysed by 3-hydroxybutyryl-CoA dehydrogenase: paaH_1, paaH_2, NWFMUON74_58260, NWFMUON74_66450.
  (S)-3-Hydroxybutanoyl-CoA <=> (R)-3-Hydroxybutanoyl-CoA (R03276, EC 5.1.2.3). Catalysed by 3-hydroxyacyl-CoA dehydrogenase / enoyl-CoA hydratase / 3-hydroxybutyryl-CoA epimerase: NWFMUON74_02710.
  (R)-3-Hydroxybutanoyl-CoA <=> Poly-beta-hydroxybutyrate. n (R)-3-Hydroxybutanoyl-CoA <=> Poly-beta-hydroxybutyrate + n CoA (R04254, EC 2.3.1.304). Catalysed by poly[(R)-3-hydroxyalkanoate] polymerase subunit PhaC: NWFMUON74_14000.
  3-Oxopropanoate <=> beta-Alanine. beta-Alanine + 2-Oxoglutarate <=> 3-Oxopropanoate + L-Glutamate (R00908, EC 2.6.1.19, 2.6.1.55). Catalysed by 4-aminobutyrate aminotransferase: gabT; taurine---2-oxoglutarate transaminase: NWFMUON74_22490.
  Propanoyl-CoA <=> Propanoyl phosphate. Propanoyl-CoA + Orthophosphate <=> Propanoyl phosphate + CoA (R00921, EC 2.3.1.8). Catalysed by phosphate acetyltransferase: pta.
  Propanoyl-CoA <=> 2-Methylacetoacetyl-CoA. Propanoyl-CoA + Acetyl-CoA <=> CoA + 2-Methylacetoacetyl-CoA (R00927, EC 2.3.1.16). Catalysed by acetyl-CoA acyltransferase: fadA6, NWFMUON74_05260, atoB, NWFMUON74_70760, NWFMUON74_13600, NWFMUON74_28130, NWFMUON74_50860, fadA, NWFMUON74_62440, NWFMUON74_70080.
  Propanoyl-CoA <=> Enzyme N6-(S-propyldihydrolipoyl)lysine. Propanoyl-CoA + Enzyme N6-(dihydrolipoyl)lysine <=> CoA + Enzyme N6-(S-propyldihydrolipoyl)lysine (R10998, EC 2.3.1.168). Catalysed by 2-oxoisovalerate dehydrogenase E2 component (dihydrolipoyl transacylase): NWFMUON74_60160.
  L-Glutamate <=> L-Glutamine. L-Glutamine + H2O <=> L-Glutamate + Ammonia (R00256, EC 3.5.1.2, 6.3.5.5). Catalysed by carbamoyl-phosphate synthase large subunit: carB; carbamoyl-phosphate synthase small subunit: carA; phosphoribosylformylglycinamidine synthase subunit PurQ / glutaminase: purL_1.
  L-Glutamate <=> D-Glutamate (R00260, EC 5.1.1.3). Catalysed by glutamate racemase: NWFMUON74_64570.
  2-Oxoglutarate <=> L-Glutamate. 2 L-Glutamate + NADP+ <=> L-Glutamine + 2-Oxoglutarate + NADPH + H+ (R00114, EC 1.4.1.13). Catalysed by glutamate synthase (NADPH) large chain: NWFMUON74_00510; glutamate synthase (NADPH) small chain: gltD.
  L-Glutamate <=> (S)-1-Pyrroline-5-carboxylate. (S)-1-Pyrroline-5-carboxylate + NAD+ + 2 H2O <=> L-Glutamate + NADH + H+ (R00707, EC 1.2.1.88). Catalysed by 1-pyrroline-5-carboxylate dehydrogenase: pruA.
  2-Oxoglutarate <=> L-Glutamate. L-Glutamate + NAD+ + H2O <=> 2-Oxoglutarate + Ammonia + NADH + H+ (R00243, EC 1.4.1.2, 1.4.1.3). Catalysed by glutamate dehydrogenase (NAD(P)+): NWFMUON74_36310; glutamate dehydrogenase: gdh (NWFMUON74_50350), NWFMUON74_55330.
  Glycine + 2-Oxoglutarate <=> Glyoxylate + L-Glutamate. Glycine + H2O + Oxygen <=> Glyoxylate + Ammonia + Hydrogen peroxide (R00366, EC 1.4.3.3). Catalysed by D-amino-acid oxidase: NWFMUON74_43520.
  Glyoxylate <=> 2-Hydroxy-3-oxopropanoate. 2 Glyoxylate <=> 2-Hydroxy-3-oxopropanoate + CO2 (R00013, EC 4.1.1.47). Catalysed by tartronate-semialdehyde synthase: gcl (NWFMUON74_55760).
